AGORA2 Streptococcus salivarius 57 I: Valine, leucine, and isoleucine metabolism
Organism: Streptococcus salivarius 57 I
24 reactions and 14 genes.

- 2 isobutyryl-CoA(4-) + O2 -> 2 2-Methylprop-2-enoyl-CoA + 2 H2O in the cytosol. acyl-CoA dehydrogenase (Isobutiryl-CoA) (EC 1.3.8.1), encoded by Streptococcus_salivarius_57_I__.RAST.CDS.1370.
- (R)-2,3-Dihydroxy-3-methylbutanoate -> 3-methyl-2-oxobutanoate + H2O in the cytosol. dihydroxy-acid dehydratase (2,3-dihydroxy-3-methylbutanoate) (EC 4.2.1.9), encoded by 1046629.4.391.peg.
- 3-Carboxy-3-hydroxy-4-methylpentanoate + CoA + H+ <-> 3-methyl-2-oxobutanoate + Acetyl-CoA + H2O in the cytosol. 3-methyl-2-oxobutanoate synthase (EC 2.3.3.13, 4.1.3.12), encoded by 1046629.4.1115.peg.
- 2-Oxoglutarate + L-valine <-> 3-methyl-2-oxobutanoate + L-glutamate in the cytosol. Valine Transaminase (EC 2.6.1.42, 2.6.1.6), encoded by 1046629.4.1384_18.peg.
- 2-Oxoglutarate + L-isoleucine <-> 3-methyl-2-oxopentanoate + L-glutamate in the cytosol. Isoleucine Transaminase (EC 2.6.1.42), encoded by 1046629.4.1384_18.peg.
- 3-methyl-2-oxopentanoate + CoA + NAD+ -> 2-methylbutanoyl-CoA(4-) + CO2 + NADH in the cytosol. 2-oxoisovalerate dehydrogenase (acylating; 3-methyl-2-oxopentanoate) (EC 1.2.1.25), no gene assigned.
- 2 2-methylbutanoyl-CoA(4-) + O2 -> 2 2-methylcrotonoyl-CoA(4-) + 2 H2O in the cytosol. (S)-2-methylbutanoyl-CoA:oxygen 2,3-oxidoreductase (EC 1.3.8.1), encoded by Streptococcus_salivarius_57_I__.RAST.CDS.1370.
- 2-Oxoglutarate + L-leucine <-> 4-methyl-2-oxopentanoate + L-glutamate in the cytosol. Leucine Transaminase (EC 2.6.1.42, 2.6.1.6, 2.6.1.67), encoded by 1046629.4.1384_18.peg.
- 4-methyl-2-oxopentanoate + CoA + NAD+ <-> CO2 + Isovaleryl-CoA + NADH in the cytosol. 2-oxoisovalerate dehydrogenase (acylating; 4-methyl-2-oxopentaoate) (EC 1.2.1.25), no gene assigned.
- D-erythro-3-Methylmalate + NAD+ -> 2-Oxobutanoate + CO2 + NADH in the cytosol. (2R,3S)-3-methylmalate:NAD+ oxidoreductase, encoded by 1046629.4.1114.peg.
- 2-Oxobutanoate + Hydroxy ethyl Thiamin diphosphate <-> (S)-2-Aceto-2-hydroxybutanoate + Thiamine diphosphate in the cytosol. (S)-2-Aceto-2-hydroxybutanoate pyruvate-lyase (carboxylating) (EC 2.2.1.6), encoded by 1046629.4.125_6.peg or 1046629.4.126_7.peg.
- (S)-2-Aceto-2-hydroxybutanoate <-> (R)-3-Hydroxy-3-methyl-2-oxopentanoate in the cytosol. (S)-2-Aceto-2-hydroxybutanoate isomerase (EC 1.1.1.86, 5.4.99.3), encoded by Streptococcus_salivarius_57_I__.RAST.CDS.131.
- (R)-2,3-Dihydroxy-3-methylpentanoate + NADP+ <-> (R)-3-Hydroxy-3-methyl-2-oxopentanoate + H+ + NADPH in the cytosol. (R)-2,3-Dihydroxy-3-methylpentanoate:NADP+ oxidoreductase (EC 1.1.1.86), encoded by Streptococcus_salivarius_57_I__.RAST.CDS.131.
- (S)-2-Aceto-2-hydroxybutanoate + H+ + NADPH <-> (R)-2,3-Dihydroxy-3-methylpentanoate + NADP+ in the cytosol. ketol-acid reductoisomerase (2-Acetolactate) (EC 1.1.1.86), encoded by 1046629.4.127.peg.
- (R)-2,3-Dihydroxy-3-methylpentanoate -> 3-methyl-2-oxopentanoate + H2O in the cytosol. Dihydroxy-acid dehydratase (2,3-dihydroxy-3-methylpentanoate) (EC 4.2.1.9), encoded by 1046629.4.391.peg.
- H+ + Pyruvate + Thiamine diphosphate -> CO2 + Hydroxy ethyl Thiamin diphosphate in the cytosol. pyruvatethiamin diphosphate acetaldehydetransferase (EC 2.2.1.6), encoded by (Streptococcus_salivarius_57_I__.RAST.CDS.129 and Streptococcus_salivarius_57_I__.RAST.CDS.130) or Streptococcus_salivarius_57_I__.RAST.CDS.937.
- (S)-2-Acetolactate + Thiamine diphosphate <-> Hydroxy ethyl Thiamin diphosphate + Pyruvate in the cytosol. 2-Acetolactate pyruvate-lyase (carboxylating) (EC 2.2.1.6), encoded by 1046629.4.125_6.peg or 1046629.4.126_7.peg.
- 3-Carboxy-2-hydroxy-4-methylpentanoate + NAD+ <-> 3-Carboxy-4-methyl-2-oxopentanoate + H+ + NADH in the cytosol. 3-isopropylmalate dehydrogenase (EC 1.1.1.85), encoded by 1046629.4.1114.peg.
- 3-Carboxy-4-methyl-2-oxopentanoate + H+ -> 4-methyl-2-oxopentanoate + CO2 in the cytosol. 2-Oxo-4-methyl-3-carboxypentanoate decarboxylation (EC 1.1.1.85), no gene assigned.
- 3-Carboxy-2-hydroxy-4-methylpentanoate <-> 2-Isopropylmaleate + H2O in the cytosol. 3-isopropylmalate dehydratase (EC 4.2.1.33), encoded by 1046629.4.1111_16.peg or 1046629.4.1112_15.peg.
- 2-Isopropylmaleate + H2O <-> 3-Carboxy-3-hydroxy-4-methylpentanoate in the cytosol. 2-isopropylmalate hydratase (EC 4.2.1.33), encoded by 1046629.4.1111_16.peg or 1046629.4.1112_15.peg.
- (R)-2,3-Dihydroxy-3-methylbutanoate + NADP+ <-> (S)-2-Acetolactate + H+ + NADPH in the cytosol. ketol-acid reductoisomerase (2,3-dihydroxy-3-methylbutanoate) (EC 1.1.1.86), encoded by 1046629.4.127.peg.
- (S)-2-Acetolactate <-> 2-Oxo-3-hydroxyisovalerate in the cytosol. (S)-2-Acetolactate isomerase (EC 5.4.99.3, 1.1.1.86), encoded by 1046629.4.127.peg.
- (R)-2,3-Dihydroxy-3-methylbutanoate + NADP+ <-> 2-Oxo-3-hydroxyisovalerate + H+ + NADPH in the cytosol. ketol-acid reductoisomerase (2,3-dihydroxy-3-methylbutanoate) (EC 1.1.1.86), encoded by 1046629.4.127.peg.

Genes: Streptococcus_salivarius_57_I__.RAST.CDS.131, 1046629.4.1115.peg, 1046629.4.125_6.peg, 1046629.4.126_7.peg, Streptococcus_salivarius_57_I__.RAST.CDS.129, Streptococcus_salivarius_57_I__.RAST.CDS.130, Streptococcus_salivarius_57_I__.RAST.CDS.937, Streptococcus_salivarius_57_I__.RAST.CDS.1370, 1046629.4.127.peg, 1046629.4.391.peg, 1046629.4.1384_18.peg, 1046629.4.1114.peg, 1046629.4.1111_16.peg, 1046629.4.1112_15.peg